Butanoate metabolism in Escherichia coli F11
Subsystem of AGORA2 Escherichia coli F11, a genome-scale metabolic model of Escherichia coli F11, version 2.01. It holds 11 reactions and 12 genes.

- 2-Oxoglutarate + H+ + NADH <-> 2-hydroxyglutarate + NAD+ in the cytosol. 2-hydroxyglutarate dehydrogenase (EC 1.1.99.2), encoded by WP_001298127.1.
- Acetoacetyl-CoA + Acetate <-> Acetoacetate + Acetyl-CoA in the cytosol. Acetyl-CoA:acetoacetyl-CoA transferase, reversible (EC 2.8.3.8), encoded by (ECF11_RS01480 or ECF11_RS09755) and (ECF11_RS09755 or ECF11_RS01485).
- (R)-3-hydroxybutyrate + NAD+ <-> Acetoacetate + H+ + NADH in the cytosol. (R)-3-Hydroxybutanoate:NAD+ oxidoreductase (EC 1.1.1.30), encoded by ECF11_RS06980.
- Acetate + Butanoyl-CoA <-> Acetyl-CoA + Butyrate in the cytosol. Acetyl-CoA:butyrate-CoA transferase, reversible (EC 2.8.3.8), encoded by (ECF11_RS01485 or ECF11_RS09755) and (ECF11_RS01480 or ECF11_RS09755).
- FAD + glutaryl-CoA(5-) + H+ -> crotonoyl-CoA(4-) + CO2 + FADH2 in the cytosol. glutaryl-CoA dehydrogenase (EC 1.3.8.6), no gene assigned.
- crotonoyl-CoA(4-) + H+ + NADH <-> Butanoyl-CoA + NAD+ in the cytosol. acyl-CoA dehydrogenase (butanoyl-CoA) (EC 1.3.8.1), encoded by ECF11_RS08025.
- D-Malate + NAD+ -> CO2 + NADH + Pyruvate in the cytosol. malate decarboxylating oxidoreductase (decarboxylating) (EC 1.1.1.83), encoded by ECF11_RS09190 and ECF11_RS09190.
- Acetoacetyl-CoA + H+ + NADPH -> (S)-3-hydroxybutanoyl-CoA(4-) + NADP+ in the cytosol. acetoacetyl-CoA reductase reversible, encoded by WP_000982270.1 or WP_000982270.1.
- (S)-3-hydroxybutanoyl-CoA(4-) <-> (R)-3-hydroxybutanoyl-CoA(4-) in the cytosol. (S)-3-Hydroxybutanoyl-coa[c] 3-epimerase (EC 5.1.2.3), encoded by (ECF11_RS21245 or ECF11_RS20435) or (ECF11_RS20435 or ECF11_RS21245).
- H2O + NAD+ + Succinic semialdehyde <-> 2 H+ + NADH + Succinate in the cytosol. succinate-semialdehyde dehydrogenase (NAD), reversible (EC 1.2.1.16, 1.2.1.24), encoded by ECF11_RS22580.
- H2O + NADP+ + Succinic semialdehyde <-> 2 H+ + NADPH + Succinate in the cytosol. succinate-semialdehyde dehydrogenase (NADP), reversible (EC 1.2.1.16), encoded by ECF11_RS07460.